Cardiolipin Biosynthesis CL(20:2(11Z,14Z)/18:4(6Z,9Z,12Z,15Z)/16:0/22:5(4Z,7Z,10Z,13Z,16Z)) (SMP0325982)

Organism: Mus musculus
Category: Metabolite Pathway / Metabolic

Summary:
Cardiolipin (CL) is an important component of the inner mitochondrial membrane where it constitutes about 20% of the total lipid composition. It is essential for the optimal function of numerous enzymes that are involved in mitochondrial energy metabolism (Wikipedia). Cardiolipin biosynthesis occurs mainly in the mitochondria, but there also exists an alternative synthesis route for CDP-diacylglycerol that takes place in the endoplasmic reticulum. This second route may supplement this pathway. All membrane-localized enzymes are coloured dark green in the image. First, dihydroxyacetone phosphate (or glycerone phosphate) from glycolysis is used by the cytosolic enzyme glycerol-3-phosphate dehydrogenase [NAD(+)] to synthesize sn-glycerol 3-phosphate. Second, the mitochondrial outer membrane enzyme glycerol-3-phosphate acyltransferase esterifies an acyl-group to the sn-1 position of sn-glycerol 3-phosphate to form 1-acyl-sn-glycerol 3-phosphate (lysophosphatidic acid or LPA). Third, the enzyme 1-acyl-sn-glycerol-3-phosphate acyltransferase converts LPA into phosphatidic acid (PA or 1,2-diacyl-sn-glycerol 3-phosphate) by esterifying an acyl-group to the sn-2 position of the glycerol backbone. PA is then transferred to the inner mitochondrial membrane to continue cardiolipin synthesis. Fourth, magnesium-dependent phosphatidate cytidylyltransferase catalyzes the conversion of PA into CDP-diacylglycerol. Fifth, CDP-diacylglycerol--glycerol-3-phosphate 3-phosphatidyltransferase synthesizes phosphatidylglycerophosphate (PGP). Sixth, phosphatidylglycerophosphatase and protein-tyrosine phosphatase dephosphorylates PGP to form phosphatidylglycerol (PG). Last, cardiolipin synthase catalyzes the synthesis of cardiolipin by transferring a phosphatidyl group from a second CDP-diacylglycerol to PG. It requires a divalent metal cation cofactor.

References:
PMID 3027100, PMID 3755721, PMID 3015943, PMID 1721057, PMID 16682971, PMID 16141072